biotin biosynthesis I in Parabacteroides distasonis
Subsystem of Parabacteroides_distasonis_MODEL (pavan-kumar-s/community_modelling), a genome-scale metabolic model of Parabacteroides distasonis. It holds 7 reactions and 7 genes.
The model file names no subsystems; reactions are grouped by the subsystem or pathway that their identifiers have in BiGG, VMH, KEGG or MetaCyc, so a group may be only a fragment of its pathway.

- Malonyl-acyl-carrierprotein- + Malonyl-acp-methyl-ester <=> CO2 + ACP + 3-Ketoglutaryl-ACP-methyl-ester in the cytosol. 3-oxo-glutaryl-[acp] methyl ester synthase, encoded by Parabacteroides_distasonis.CDS.2666.
- NADPH + H+ + 3-Ketoglutaryl-ACP-methyl-ester <=> NADP + 3-Hydroxyglutaryl-ACP-methyl-ester in the cytosol. 3-oxo-glutaryl-[acp] methyl ester reductase (EC 1.1.1.100), encoded by Parabacteroides_distasonis.CDS.1178 or Parabacteroides_distasonis.CDS.746.
- 3-Hydroxyglutaryl-ACP-methyl-ester => H2O + Enoylglutaryl-ACP-methyl-esters in the cytosol. RXN-11477 (EC 4.2.1.59), encoded by Parabacteroides_distasonis.CDS.1959.
- NADPH + H+ + Enoylglutaryl-ACP-methyl-esters <=> NADP + Glutaryl-ACP-methyl-esters in the cytosol. RXN-11478 (EC 1.3.1.10), encoded by Parabacteroides_distasonis.CDS.3689.
- NADPH + H+ + 3-Ketopimeloyl-ACP-methyl-esters <=> NADP + 3-hydroxypimeloyl-ACP-methyl-esters in the cytosol. 3-oxo-pimeloyl-[acp] methyl ester reductase (EC 1.1.1.100), encoded by Parabacteroides_distasonis.CDS.4006 or Parabacteroides_distasonis.CDS.1178 or Parabacteroides_distasonis.CDS.746.
- 3-hydroxypimeloyl-ACP-methyl-esters => H2O + Enoylpimeloyl-ACP-methyl-esters in the cytosol. RXN-11481 (EC 4.2.1.59), encoded by Parabacteroides_distasonis.CDS.1959.
- 2 S-Adenosyl-L-methionine + L-Cysteine + Dethiobiotin => L-Alanine + 2 L-Methionine + BIOT + 2 5'-Deoxyadenosine in the cytosol. biotin synthase (EC 2.8.1.6), encoded by Parabacteroides_distasonis.CDS.1735.

Genes: Parabacteroides_distasonis.CDS.1178, Parabacteroides_distasonis.CDS.746, Parabacteroides_distasonis.CDS.1959, Parabacteroides_distasonis.CDS.3689, Parabacteroides_distasonis.CDS.2666, Parabacteroides_distasonis.CDS.4006, Parabacteroides_distasonis.CDS.1735